C_reinhardtii_iCre1355_auto (ankueken/concordant_complexes): Thiamine metabolism
Organism: Chlamydomonas reinhardtii
9 reactions and 8 genes.

reaction | equation | compartment | EC | gene rule | PMID
5-amino-1-(5-phospho-D-ribosyl)imidazole formate-lyase (decarboxylating) | 5-amino-1-(5-phospho-D-ribosyl)imidazole + S-Adenosyl-L-methionine → 4-Amino-2-methyl-5-phosphomethylpyrimidine + Carbon monoxide + 5'-Deoxyadenosine + Formate + H+ + L-Methionine | cytosol | - | Cre05.g240850.t1.2 | -
ATP:4-amino-2-methyl-5-phosphomethylpyrimidine phosphotransferase | 4-Amino-2-methyl-5-phosphomethylpyrimidine + ATP → ADP + 2-Methyl-4-amino-5-hydroxymethylpyrimidine diphosphate | cytosol | - | Cre08.g365600.t1.2 | -
2-Methyl-4-amino-5-hydroxymethylpyrimidine diphosphate 2-methyl-4-aminopyrimidine-5-methenyltransferase | 2-Methyl-4-amino-5-hydroxymethylpyrimidine diphosphate + 2-(2-Carboxy-4-methylthiazol-5-yl)ethyl phosphate + 2 H+ → CO2 + Diphosphate + Thiamine monophosphate | cytosol | - | Cre08.g365600.t1.2 | -
Thiamine thiazole synthase | L-Cysteine + Glycine + NAD+ → ADP-5-ethyl-4-methylthiazole-2-carboxylate + L-Alanine + 3 H2O + Nicotinamide | mitochondria | - | Cre04.g214150.t1.1 | -
nudix hydrolase | ADP-5-ethyl-4-methylthiazole-2-carboxylate + H2O → AMP + 2-(2-Carboxy-4-methylthiazol-5-yl)ethyl phosphate + 2 H+ | mitochondria | - | Cre04.g214150.t1.1 | -
hydroxyethylthiazole kinase | ATP + 4-Methyl-5-(2'-hydroxyethyl)-thiazole → ADP + H+ + 4-Methyl-5-(2-phosphoethyl)thiazole | cytosol | - | Cre06.g255350.t1.2 | -
ATP:thiamine diphosphotransferase | ATP + Thiamine → AMP + H+ + Thiamine diphosphate | cytosol | - | Cre01.g040050.t1.1 or Cre13.g582201.t1.1 | -
ATP:thiamine-diphosphate phosphotransferase | ATP + Thiamine diphosphate → ADP + Thiamine triphosphate | cytosol | - | Cre01.g040050.t1.1 or Cre13.g582201.t1.1 | -
Thiamin diphosphate phosphohydrolase | H2O + Thiamine diphosphate → H+ + Phosphate + Thiamine monophosphate | cytosol | - | Cre16.g682050.t1.1 or Cre16.g682050.t2.1 | -